Oxidative Phosphorylation in Capnocytophaga granulosa ATCC 51502
Subsystem of EMBL GEMs Capnocytophaga granulosa ATCC 51502, a genome-scale metabolic model of Capnocytophaga granulosa ATCC 51502. It holds 10 reactions and 11 genes.
The model file names no subsystems; reactions are grouped by the subsystem or pathway that their identifiers have in BiGG, VMH, KEGG or MetaCyc, so a group may be only a fragment of its pathway.

1. Calcium transport via ABC system, EC 3.6.3.8
   ATP [cytosol] + H2O [cytosol] + Calcium [extracellular space] → ADP [cytosol] + Calcium [cytosol] + H+ [cytosol] + Phosphate [cytosol]
   Genes: DY242_RS01225

2. D-lactate dehydrogenase
   D-Lactate + Ubiquinone-8 → Pyruvate + Ubiquinol-8  (cytosol)
   Genes: dld

3. Pyruvate oxidase
   H2O + Pyruvate + Ubiquinone-8 → Acetate + CO2 + Ubiquinol-8  (cytosol)
   Genes: DY242_RS11335

4. L-Lactate dehydrogenase (ubiquinone), EC 1.1.2.3
   L-Lactate + Ubiquinone-8 → Pyruvate + Ubiquinol-8  (cytosol)
   Genes: DY242_RS00050

5. L-Lactate dehydrogenase (menaquinone), EC 1.1.2.3
   L-Lactate + Menaquinone 8 → Menaquinol 8 + Pyruvate  (cytosol)
   Genes: DY242_RS00050

6. NADPH Quinone Reductase (Ubiquinone-8)
   H+ + NADPH + Ubiquinone-8 → NADP+ + Ubiquinol-8  (cytosol)
   Genes: DY242_RS01825

7. NADPH Quinone Reductase (Menaquinone-8)
   H+ + Menaquinone 8 + NADPH → Menaquinol 8 + NADP+  (cytosol)
   Genes: DY242_RS01825

8. NADPH Quinone Reductase (2-Demethylmenaquinone-8)
   2-Demethylmenaquinone 8 + H+ + NADPH → 2-Demethylmenaquinol 8 + NADP+  (cytosol)
   Genes: DY242_RS01825

9. NAD transhydrogenase, EC 1.6.1.3
   NAD+ + NADPH → NADH + NADP+  (cytosol)
   Genes: DY242_RS11025

10. Thioredoxin reductase (NADPH), EC 1.8.1.9
   H+ + NADPH + Oxidized thioredoxin → NADP+ + Reduced thioredoxin  (cytosol)
   Genes: WP_009640939.1 or DY242_RS10470 or DY242_RS07260 or DY242_RS00255 or (WP_009640939.1 and DY242_RS10470) or (WP_009640939.1 and trxA)